AGORA2 Escherichia coli 1827 70: Primary amine metabolism
Organism: Escherichia coli 1827 70
3 reactions and 4 genes.

- p-Hydroxyphenylethanolamine <=> (4-hydroxyphenyl)acetaldehyde + Ammonium in the cytosol. Octopamine hydro-lyase (deaminating), encoded by WP_000427846.1 or EC182770_RS20820.
- FAD + H2O + trimethylamine => FADH2 + H+ + Trimethylamine N-oxide in the cytosol. NADH:trimethylamine-N-oxide oxidoreductase, irreversible, encoded by EC182770_RS02010 or EC182770_RS08305.
- 2 H+ + NADH + Trimethylamine N-oxide => H2O + NAD+ + trimethylamine in the cytosol. NADH:trimethylamine-N-oxide oxidorductase, irreversible, encoded by EC182770_RS08305 or EC182770_RS02010.